A KEGG organism pathway
Organism: Yersinia enterocolitica subsp. palearctica 105.5R(r) (serotype:O:9) (Prokaryotes > Bacteria > Enterobacteria > Yersinia)
Projected from a reference pathway through KEGG orthologs, so not all of it need apply to this organism.

Interactions and regulation (reference wiring, genes placed by orthology):
  Key: -> activation, -| inhibition, => induced expression, =| repressed expression, --- binding, -+- dissociation, ..> indirect effect, -/- lost interaction, ... state change.
  YE105_C3035 [iscS] -> YE105_C1410 [TST]
  YE105_C3035 [iscS] -> YE105_C0216 [tusA]
  YE105_C0216 [tusA] -> YE105_C3649 [tusD]
  YE105_C3649 [tusD] -> YE105_C3648 [tusC]; YE105_C2531 [tusE]
  YE105_C2531 [tusE] -> YE105_C2448 [mnmA] (binding/association)
  YE105_C1382 [moaD] --- YE105_C1450 [moeB]
  YE105_C1382 [moaD] -> YE105_C1383 [MOCS2B]
  YE105_C3035 [iscS] -> YE105_C1450 [moeB]
  YE105_C3647 [tusB] -> YE105_C3648 [tusC]
  YE105_C3035 [iscS] -> YE105_C1112 [thiI]
  YE105_C1112 [thiI] --- YE105_C0293 [thiF]
  YE105_C0292 [thiS] -> YE105_C0293 [thiF]

Genes:
  YE105_C3035: cysteine desulfurase [K04487; EC 2.8.1.7]
  YE105_C1410: putative sulfurtransferase [K01011; EC 2.8.1.1, 2.8.1.2]
  YE105_C0216: sulfur transfer protein SirA [K04085; EC 2.8.1.-]
  YE105_C3647: sulfur transfer complex subunit TusB [K07237]
  YE105_C3648: sulfur relay protein TusC [K07236]
  YE105_C3649: sulfur transfer complex subunit TusD [K07235; EC 2.8.1.-]
  YE105_C2531: putative sulfite reductase subunit protein [K11179; EC 2.8.1.-]
  YE105_C2448: tRNA-specific 2-thiouridylase MnmA [K00566; EC 2.8.1.13]
  YE105_C1383: molybdopterin synthase large subunit [K03635; EC 2.8.1.12]
  YE105_C1380: molybdenum cofactor biosynthesis protein A [K03639; EC 4.1.99.22]
  YE105_C1382: molybdopterin synthase small subunit [K03636]
  YE105_C1450: molybdopterin biosynthesis protein MoeB [K21029; EC 2.7.7.80]
  YE105_C1381: molybdenum cofactor biosynthesis protein C [K03637; EC 4.6.1.17]
  YE105_C0612: molybdenum cofactor biosynthesis protein [K03831; EC 2.7.7.75]
  YE105_C1112: thiamine biosynthesis protein ThiI [K03151; EC 2.8.1.4]
  YE105_C0292: Sulfur transfer protein involved in thiamine biosynthesis [K03154]
  YE105_C0293: thiamine biosynthesis protein [K03148; EC 2.7.7.73]

Name of this pathway: Sulfur relay system - Yersinia enterocolitica subsp. palearctica 105.5R(r) (serotype:O:9)
KEGG pathway yep04122
Class: Genetic Information Processing > Folding, sorting and degradation
